Transport in Alcanivorax borkumensis SK2
Subsystem of KBase model GCF_000009365.1, a genome-scale metabolic model of Alcanivorax borkumensis SK2. It holds 32 reactions and 43 genes.
The model file names no subsystems; reactions are grouped by the subsystem or pathway that their identifiers have in BiGG, VMH, KEGG or MetaCyc, so a group may be only a fragment of its pathway.

reaction | equation | compartment | EC | gene rule | PMID
Transport of dicarboxylates, extracellular | H+ [extracellular space] + Fumarate [extracellular space] <-> H+ [cytosol] + Fumarate [cytosol] | several | 2.A.56.-.- | ABO_RS11025 and ABO_RS03555 | -
Transport of succinate, extracellular | Succinate [extracellular space] + H+ [extracellular space] <-> Succinate [cytosol] + H+ [cytosol] | several | 2.A.56.-.- | ABO_RS11025 and ABO_RS03555 | -
Lead (Pb+2) ABC transporter | H2O [cytosol] + ATP [cytosol] + Pb [cytosol] -> ADP [cytosol] + Phosphate [cytosol] + H+ [cytosol] + Pb [extracellular space] | several | - | ABO_RS07050 and ABO_RS12070 and ABO_RS12060 | -
phosphate ABC transporter permease protein | PPi [cytosol] + H+ [cytosol] -> PPi [extracellular space] + H+ [extracellular space] | several | - | ABO_RS11830 | -
salicin transport via PEP:Pyr PTS | Phosphoenolpyruvate [cytosol] + Salicin [extracellular space] <-> Pyruvate [cytosol] + Salicin-6P [cytosol] | several | - | ABO_RS12905 | -
Ammonia transport via diffusion | NH3 [extracellular space] <-> NH3 [cytosol] | several | - | ABO_RS05810 and ABO_RS12920 and ABO_RS07650 | -
cytochrome oxidase bo3 (ubiquinol-8: 2.5 protons) | 0.5 O2 [cytosol] + 2.5 H+ [cytosol] + Ubiquinol-8 [cytosol] -> H2O [cytosol] + 2.5 H+ [extracellular space] + Ubiquinone-8 [cytosol] | several | - | ABO_RS10475 or ABO_RS10465 or ABO_RS10460 or ABO_RS10470 or (ABO_RS12390 and ABO_RS12385) or ABO_RS07775 or (ABO_RS02995 and ABO_RS02990) | -
Hexadecanoate transport via proton symport | H+ [extracellular space] + Palmitate [extracellular space] <-> H+ [cytosol] + Palmitate [cytosol] | several | - | ABO_RS02965 | -
iron (III) dicitrate transport via ABC system | H2O [cytosol] + ATP [cytosol] + 2 Citrate [extracellular space] + fe3 [extracellular space] -> ADP [cytosol] + Phosphate [cytosol] + H+ [cytosol] + 2 Citrate [cytosol] + fe3 [cytosol] | several | - | ABO_RS12140 or ABO_RS12135 | -
ATP phosphohydrolase (vitamin B12-importing) | H2O [cytosol] + ATP [cytosol] + Vitamin B12r [extracellular space] -> ADP [cytosol] + Phosphate [cytosol] + H+ [cytosol] + Vitamin B12r [cytosol] | several | 3.6.3.33 | ABO_RS12145 | -
Inorganic phosphate transporter | Phosphate [cytosol] + H+ [cytosol] -> Phosphate [extracellular space] + H+ [extracellular space] | several | 2.A.20.-.- | ABO_RS11830 | -
ZN2t4 | Zn2+ [cytosol] + H+ [extracellular space] + K+ [extracellular space] <-> Zn2+ [extracellular space] + H+ [cytosol] + K+ [cytosol] | several | - | ABO_RS07120 and ABO_RS07090 and ABO_RS12665 and ABO_RS12630 | -
Proton sodium antiport | H+ [cytosol] + Na+ [extracellular space] <-> H+ [extracellular space] + Na+ [cytosol] | several | - | ABO_RS07275 or ABO_RS11945 | -
Tetradecanoate transport via proton symport | H+ [extracellular space] + Myristic acid [extracellular space] <-> H+ [cytosol] + Myristic acid [cytosol] | several | - | ABO_RS02965 | -
cobalt transport in/out via permease (no H+) | Co2+ [cytosol] <-> Co2+ [extracellular space] | several | - | ABO_RS06910 and ABO_RS06120 | -
chlorideion transport out via diffusion | Cl- [cytosol] <-> Cl- [extracellular space] | several | - | ABO_RS01825 | -
cadminum transport out via antiport | H+ [extracellular space] + K+ [extracellular space] + Cd2+ [cytosol] <-> H+ [cytosol] + K+ [cytosol] + Cd2+ [extracellular space] | several | - | ABO_RS07120 and ABO_RS07090 and ABO_RS12665 and ABO_RS12630 | -
Fe(III)dicitrate-ABC transport | H2O [cytosol] + ATP [cytosol] + Fe(III)dicitrate [extracellular space] -> ADP [cytosol] + Phosphate [cytosol] + H+ [cytosol] + Fe(III)dicitrate [cytosol] | several | 3.6.3.34, 7.2.2.r | ABO_RS12140 | -
nitrate transport in via proton symport | H+ [extracellular space] + Nitrate [extracellular space] <-> H+ [cytosol] + Nitrate [cytosol] | several | - | ABO_RS05605 | -
sulfate transport in via proton symport | Sulfate [extracellular space] + H+ [extracellular space] <-> Sulfate [cytosol] + H+ [cytosol] | several | 2.A.53.-.- | ABO_RS09995 and ABO_RS10005 and ABO_RS07845 | -
cytochrome-c oxidase (H+/e- = 2) | 0.5 O2 [cytosol] + 6 H+ [cytosol] + 2 Cytochrome c2+ [cytosol] <-> H2O [cytosol] + 4 H+ [extracellular space] + 2 Cytochrome c3+ [cytosol] | several | 1.9.3.1 | ABO_RS09780 and ABO_RS09770 and ABO_RS09785 | -
O2 transport via diffusion | O2 [extracellular space] <-> O2 [cytosol] | several | - | - | -
Vitamin ABC transport | H2O [cytosol] + ATP [cytosol] + Vitamin B12 [extracellular space] -> ADP [cytosol] + Phosphate [cytosol] + H+ [cytosol] + Vitamin B12 [cytosol] | several | - | ABO_RS12145 | -
choline transport via proton symport | H+ [extracellular space] + Choline [extracellular space] <-> H+ [cytosol] + Choline [cytosol] | several | - | ABO_RS01180 and ABO_RS04170 | -
Uracil permease | H+ [extracellular space] + Uracil [extracellular space] <-> H+ [cytosol] + Uracil [cytosol] | several | 2.A.40.-.- | ABO_RS10245 | -
Octadecanoate transport via proton symport | H+ [extracellular space] + ocdca [extracellular space] <-> H+ [cytosol] + ocdca [cytosol] | several | - | ABO_RS02965 | -
CO2 transporter via diffusion | CO2 [extracellular space] <-> CO2 [cytosol] | several | - | - | -
transport of 4-hydroxybenzyl alcohol [extraorganism-cytosol](passive) | 4-Hydroxy-benzylalcohol [cytosol] -> 4-Hydroxy-benzylalcohol [extracellular space] | several | - | - | -
Copper transport via ABC system | H2O [cytosol] + ATP [cytosol] + Cu2+ [extracellular space] -> ADP [cytosol] + Phosphate [cytosol] + Cu2+ [cytosol] + H+ [cytosol] | several | - | ABO_RS07050 and ABO_RS12070 and ABO_RS06960 and ABO_RS12060 | -
Copper-transporting ATPase | H2O [cytosol] + ATP [cytosol] + Cu2+ [cytosol] -> ADP [cytosol] + Phosphate [cytosol] + Cu2+ [extracellular space] + H+ [cytosol] | several | 3.6.3.-, 3.6.3.4, 3.A.3.-.- | ABO_RS07050 and ABO_RS12070 and ABO_RS06960 and ABO_RS12060 | -
Mg2+-importing ATPase | H2O [cytosol] + ATP [cytosol] + Mg [extracellular space] -> ADP [cytosol] + Phosphate [cytosol] + H+ [cytosol] + Mg [cytosol] | several | 3.6.3.2, 7.2.2.m | - | -
magnesium transport in/out via permease (no H+) | Mg [cytosol] <-> Mg [extracellular space] | several | 1.A.35.-.- | ABO_RS06910 and ABO_RS06120 | -

Genes: ABO_RS11025, ABO_RS03555, ABO_RS07050, ABO_RS12070, ABO_RS12060, ABO_RS11830, ABO_RS12905, ABO_RS06960, ABO_RS05810, ABO_RS12920, ABO_RS07650, ABO_RS10475, ABO_RS10465, ABO_RS10460, ABO_RS10470, ABO_RS12390, ABO_RS12385, ABO_RS07775, ABO_RS02995, ABO_RS02990, ABO_RS02965, ABO_RS12140, ABO_RS12135, ABO_RS12145, ABO_RS07120, ABO_RS07090, ABO_RS12665, ABO_RS12630, ABO_RS07275, ABO_RS11945, ABO_RS06910, ABO_RS06120, ABO_RS01825, ABO_RS05605, ABO_RS09995, ABO_RS10005, ABO_RS07845, ABO_RS09780, ABO_RS09770, ABO_RS09785, ABO_RS01180, ABO_RS04170, ABO_RS10245